# Microbial metabolism in diverse environments - Tsukamurella paurometabola (part 2 of 2)
KEGG pathway tpr01120
Organism: Tsukamurella paurometabola (Prokaryotes > Bacteria > Actinomycetota > Tsukamurella)
Genes are placed on KEGG's reference pathway by orthology. The organism may not use every step.

Further reactions:
* D-Ribose 5-phosphate <=> 5-Phospho-alpha-D-ribose 1-diphosphate. ATP + D-Ribose 5-phosphate <=> AMP + 5-Phospho-alpha-D-ribose 1-diphosphate (R01049, EC 2.7.6.1). Catalysed by ribose-phosphate pyrophosphokinase: Tpau_3195.
* Hydrogen sulfide + O-Acetyl-L-serine <=> Acetate + L-Cysteine. O-Acetyl-L-serine + Hydrogen sulfide <=> L-Cysteine + Acetate (R00897, EC 2.5.1.47). Catalysed by cysteine synthase: Tpau_0695.
* L-Serine <=> 5,10-Methylenetetrahydromethanopterin. L-Serine + 5,6,7,8-Tetrahydromethanopterin <=> 5,10-Methylenetetrahydromethanopterin + Glycine + H2O (R09099, EC 2.1.2.1). Catalysed by glycine hydroxymethyltransferase: Tpau_3130.
* 2-Phospho-D-glycerate <=> 3-Phospho-D-glycerate (R01518, EC 5.4.2.11). Catalysed by 2,3-bisphosphoglycerate-dependent phosphoglycerate mutase: Tpau_0651.
* alpha-D-Glucose 6-phosphate <=> beta-D-Fructose 6-phosphate (R02740, EC 5.3.1.9). Catalysed by glucose-6-phosphate isomerase: Tpau_3338.
* 3,4-Dihydroxybenzoate <=> 3-Carboxy-cis,cis-muconate. 3,4-Dihydroxybenzoate + Oxygen <=> 3-Carboxy-cis,cis-muconate (R01631, EC 1.13.11.3). Catalysed by protocatechuate 3,4-dioxygenase, alpha subunit: Tpau_0616; protocatechuate 3,4-dioxygenase, beta subunit: Tpau_0615.
* Formate <=> CO2. Formate + NAD+ <=> H+ + CO2 + NADH (R00519, EC 1.17.1.9). Catalysed by formate dehydrogenase: Tpau_3198.
* S-(Hydroxymethyl)glutathione <=> S-Formylglutathione. S-(Hydroxymethyl)glutathione + NAD+ <=> S-Formylglutathione + NADH + H+ (R06983, EC 1.1.1.284). Catalysed by S-(hydroxymethyl)glutathione dehydrogenase / alcohol dehydrogenase: Tpau_2883.
* D-Gluconic acid <=> 6-Phospho-D-gluconate. ATP + D-Gluconic acid <=> ADP + 6-Phospho-D-gluconate (R01737, EC 2.7.1.12). Catalysed by gluconokinase: Tpau_2124.
* L-Aspartate 4-semialdehyde <=> (2S,4S)-4-Hydroxy-2,3,4,5-tetrahydrodipicolinate. L-Aspartate 4-semialdehyde + Pyruvate <=> (2S,4S)-4-Hydroxy-2,3,4,5-tetrahydrodipicolinate + H2O (R10147, EC 4.3.3.7). Catalysed by 4-hydroxy-tetrahydrodipicolinate synthase: Tpau_1762, Tpau_2135.
* Ectoine <=> 5-Hydroxyectoine. Ectoine + 2-Oxoglutarate + Oxygen <=> 5-Hydroxyectoine + Succinate + CO2 (R08050, EC 1.14.11.55). Catalysed by ectoine hydroxylase: Tpau_3672.
* Pimeloyl-CoA <=> 6-Carboxyhex-2-enoyl-CoA. Pimeloyl-CoA + NAD+ <=> 6-Carboxyhex-2-enoyl-CoA + NADH + H+ (R05311, EC 1.3.1.62). Catalysed by pimeloyl-CoA dehydrogenase small subunit: Tpau_1807.
* 3-Hydroxypimeloyl-CoA <=> 3-Oxopimeloyl-CoA. 3-Hydroxypimeloyl-CoA + NAD+ <=> 3-Oxopimeloyl-CoA + NADH + H+ (R05305, EC 1.1.1.35). Catalysed by 3-hydroxyacyl-CoA dehydrogenase / enoyl-CoA hydratase / 3-hydroxybutyryl-CoA epimerase: Tpau_0342, Tpau_4183.
* 3-Oxopimeloyl-CoA <=> Glutaryl-CoA. 3-Oxopimeloyl-CoA + CoA <=> Glutaryl-CoA + Acetyl-CoA (R05586, EC 2.3.1.16). Catalysed by acetyl-CoA acyltransferase: Tpau_0775, Tpau_3822, Tpau_3832.
* Dimethylamine <=> Methylamine. Dimethylamine + H2O + Electron-transferring flavoprotein <=> Methylamine + Formaldehyde + Reduced electron-transferring flavoprotein (R01588, EC 1.5.8.1). Catalysed by dimethylamine/trimethylamine dehydrogenase: Tpau_0381.
* Trimethylamine <=> Dimethylamine. Trimethylamine + H2O + Electron-transferring flavoprotein <=> Dimethylamine + Formaldehyde + Reduced electron-transferring flavoprotein (R02511, EC 1.5.8.2). Catalysed by dimethylamine/trimethylamine dehydrogenase: Tpau_0381.
* 5-Hydroxyisourate <=> 5-Hydroxy-2-oxo-4-ureido-2,5-dihydro-1H-imidazole-5-carboxylate. 5-Hydroxyisourate + H2O <=> 5-Hydroxy-2-oxo-4-ureido-2,5-dihydro-1H-imidazole-5-carboxylate (R06601, EC 3.5.2.17). Catalysed by 5-hydroxyisourate hydrolase: Tpau_2961.
* 5-Hydroxy-2-oxo-4-ureido-2,5-dihydro-1H-imidazole-5-carboxylate <=> (S)-Allantoin. 5-Hydroxy-2-oxo-4-ureido-2,5-dihydro-1H-imidazole-5-carboxylate <=> (S)-Allantoin + CO2 (R06604, EC 4.1.1.97). Catalysed by 2-oxo-4-hydroxy-4-carboxy-5-ureidoimidazoline decarboxylase: Tpau_2960.
* (S)-Allantoin <=> Allantoate. (S)-Allantoin + H2O <=> Allantoate (R02425, EC 3.5.2.5). Catalysed by allantoinase: Tpau_2026.
* Urea <=> HCO3- + Ammonia. Urea + 2 H2O <=> HCO3- + 2 Ammonia (R13420, EC 3.5.1.5). Catalysed by urease subunit alpha: Tpau_3409; urease subunit beta: Tpau_3410; urease subunit gamma: Tpau_3411.
* Ammonia <=> L-Glutamine. ATP + L-Glutamate + Ammonia <=> ADP + Orthophosphate + L-Glutamine (R00253, EC 6.3.1.2). Catalysed by glutamine synthetase: Tpau_1497, Tpau_1510, Tpau_2888.
* (S)-Ureidoglycine <=> (S)-Ureidoglycolate. (S)-Ureidoglycine + H2O <=> (S)-Ureidoglycolate + Ammonia (R05554, EC 3.5.3.26). Catalysed by (S)-ureidoglycine aminohydrolase: Tpau_2030.
* (S)-Allantoin <=> (R)(-)-Allantoin (R03925, EC 5.1.99.3). Catalysed by allantoin racemase: Tpau_2028.
* Urate <=> 5-Hydroxyisourate. Urate + NADH + H+ + Oxygen <=> 5-Hydroxyisourate + NAD+ + H2O (R09514, EC 1.14.13.113). Catalysed by FAD-dependent urate hydroxylase: Tpau_2962.
* Acrylic acid <=> Acrylamide. Acrylic acid + Ammonia <=> Acrylamide + H2O (R05551, EC 3.5.1.4). Catalysed by amidase: Tpau_0557, Tpau_0680, Tpau_0789.
* 3'-Phosphoadenylyl sulfate <=> Adenylyl sulfate. 3'-Phosphoadenylyl sulfate + H2O <=> Adenylyl sulfate + Orthophosphate (R00508, EC 3.1.3.7). Catalysed by 3'(2'), 5'-bisphosphate nucleotidase: Tpau_3350.
* O-Succinyl-L-homoserine + Hydrogen sulfide <=> L-Homocysteine + Succinate (R01288, EC 2.5.1.48, 2.5.1.-). Catalysed by cystathionine gamma-synthase: Tpau_3151; O-succinylhomoserine sulfhydrylase: Tpau_0536.
* Hydrogen sulfide <=> Polysulfide. n Hydrogen sulfide + n Quinone <=> Polysulfide + n Hydroquinone (R10152, EC 1.8.5.4). Catalysed by sulfide:quinone oxidoreductase: Tpau_0105.
* 3-Oxoadipate <=> 3-Oxoadipyl-CoA. Succinyl-CoA + 3-Oxoadipate <=> Succinate + 3-Oxoadipyl-CoA (R02990, EC 2.8.3.6). Catalysed by 3-oxoadipate CoA-transferase, alpha subunit: Tpau_0620; 3-oxoadipate CoA-transferase, beta subunit: Tpau_0621.
* Thiosulfate <=> Sulfite. Thiosulfate + Cyanide ion <=> Sulfite + Thiocyanate (R01931, EC 2.8.1.1). Catalysed by thiosulfate/3-mercaptopyruvate sulfurtransferase: Tpau_1034, Tpau_3051, Tpau_3547.
* D-Glucose 1-phosphate <=> UDP-glucose. UTP + D-Glucose 1-phosphate <=> Diphosphate + UDP-glucose (R00289, EC 2.7.7.9). Catalysed by UTP--glucose-1-phosphate uridylyltransferase: Tpau_3268.
* UDP-glucose <=> UDP-glucuronate. UDP-glucose + H2O + 2 NAD+ <=> UDP-glucuronate + 2 NADH + 2 H+ (R00286, EC 1.1.1.22). Catalysed by UDPglucose 6-dehydrogenase: Tpau_2984.
* O-Phospho-L-serine <=> L-Serine. O-Phospho-L-serine + H2O <=> L-Serine + Orthophosphate (R00582, EC 3.1.3.3). Catalysed by phosphoserine phosphatase: Tpau_2940.
* Ethanol <=> Acetaldehyde. Ethanol + NADP+ <=> Acetaldehyde + NADPH + H+ (R00746, EC 1.1.1.2). Catalysed by alcohol dehydrogenase (NADP+): Tpau_2018.
* Ethanol <=> Acetaldehyde. Ethanol + NAD+ <=> Acetaldehyde + NADH + H+ (R00754, EC 1.1.1.1). Catalysed by S-(hydroxymethyl)glutathione dehydrogenase / alcohol dehydrogenase: Tpau_2883.
* D-Fructose 1-phosphate <=> Glycerone phosphate. D-Fructose 1-phosphate <=> Glycerone phosphate + D-Glyceraldehyde (R02568, EC 4.1.2.13). Catalysed by fructose-bisphosphate aldolase, class II: Tpau_0511.
* alpha-D-Glucose <=> beta-D-Glucose (R01602, EC 5.1.3.3). Catalysed by aldose 1-epimerase: Tpau_0854.
* beta-D-Glucose <=> beta-D-Glucose 6-phosphate. ATP + beta-D-Glucose <=> ADP + beta-D-Glucose 6-phosphate (R01600, EC 2.7.1.2). Catalysed by glucokinase: Tpau_2675.
* beta-D-Glucose <=> beta-D-Glucose 6-phosphate. Polyphosphate + beta-D-Glucose <=> Polyphosphate + beta-D-Glucose 6-phosphate (R02187, EC 2.7.1.63). Catalysed by polyphosphate glucokinase: Tpau_1879.
* alpha-D-Glucose <=> alpha-D-Glucose 6-phosphate. ATP + alpha-D-Glucose <=> ADP + alpha-D-Glucose 6-phosphate (R01786, EC 2.7.1.2). Catalysed by glucokinase: Tpau_2675.
* alpha-D-Glucose <=> alpha-D-Glucose 6-phosphate. Polyphosphate + alpha-D-Glucose <=> Polyphosphate + alpha-D-Glucose 6-phosphate (R02189, EC 2.7.1.63). Catalysed by polyphosphate glucokinase: Tpau_1879.
* D-Glucose 1-phosphate <=> alpha-D-Glucose 6-phosphate (R00959, EC 5.4.2.2). Catalysed by phosphoglucomutase: Tpau_3003.
* Butanal <=> Butanoyl-CoA. Butanal + CoA + NAD+ <=> Butanoyl-CoA + NADH + H+ (R01172, EC 1.2.1.10). Catalysed by acetaldehyde dehydrogenase: Tpau_3801.
* Butanoyl-CoA <=> Crotonoyl-CoA. Butanoyl-CoA + NADP+ <=> Crotonoyl-CoA + NADPH + H+ (R09738, EC 1.3.1.86). Catalysed by crotonyl-CoA reductase: Tpau_3474.
* myo-Inositol <=> 2,4,6/3,5-Pentahydroxycyclohexanone. myo-Inositol + NAD+ <=> 2,4,6/3,5-Pentahydroxycyclohexanone + NADH + H+ (R01183, EC 1.1.1.18). Catalysed by myo-inositol 2-dehydrogenase / D-chiro-inositol 1-dehydrogenase: Tpau_1361.
* 2,4,6/3,5-Pentahydroxycyclohexanone <=> 3D-3,5/4-Trihydroxycyclohexane-1,2-dione. 2,4,6/3,5-Pentahydroxycyclohexanone <=> 3D-3,5/4-Trihydroxycyclohexane-1,2-dione + H2O (R02782, EC 4.2.1.44). Catalysed by inosose dehydratase: Tpau_1362.
* 3D-3,5/4-Trihydroxycyclohexane-1,2-dione <=> 5-Deoxy-D-glucuronate. 3D-3,5/4-Trihydroxycyclohexane-1,2-dione + H2O <=> 5-Deoxy-D-glucuronate (R08603, EC 3.7.1.22). Catalysed by 3D-(3,5/4)-trihydroxycyclohexane-1,2-dione acylhydrolase (decyclizing): Tpau_1369.
* 5-Deoxy-D-glucuronate <=> 2-Deoxy-5-keto-D-gluconic acid (R08503, EC 5.3.1.30). Catalysed by 5-deoxy-glucuronate isomerase: Tpau_1368.
* 2-Deoxy-5-keto-D-gluconic acid <=> 2-Deoxy-5-keto-D-gluconic acid 6-phosphate. 2-Deoxy-5-keto-D-gluconic acid + ATP <=> 2-Deoxy-5-keto-D-gluconic acid 6-phosphate + ADP (R05661, EC 2.7.1.92). Catalysed by 5-dehydro-2-deoxygluconokinase: Tpau_1365.
* Benzoyl phosphate <=> Benzoate. Benzoyl phosphate + H2O <=> Benzoate + Orthophosphate (R01421, EC 3.6.1.7). Catalysed by acylphosphatase: Tpau_1571.
* Cholesterol <=> Cholest-4-en-3-one. Cholesterol + Oxygen <=> Cholest-4-en-3-one + Hydrogen peroxide (R01459, EC 1.1.3.6). Catalysed by cholesterol oxidase: Tpau_0908.
* Cholest-4-en-3-one <=> Delta4-Dafachronic acid. Cholest-4-en-3-one + 6 Reduced ferredoxin + 6 H+ + 3 Oxygen <=> Delta4-Dafachronic acid + 6 Oxidized ferredoxin + 4 H2O (R11357, EC 1.14.15.29). Catalysed by cholest-4-en-3-one 26-monooxygenase: Tpau_3821.
* Delta4-Dafachronic acid <=> (25S)-3-Oxocholest-4-en-26-oyl-CoA. ATP + Delta4-Dafachronic acid + CoA <=> AMP + Diphosphate + (25S)-3-Oxocholest-4-en-26-oyl-CoA (R10770, EC 6.2.1.42). Catalysed by 3-oxocholest-4-en-26-oate---CoA ligase: Tpau_2118.
* (25S)-3-Oxocholest-4-en-26-oyl-CoA <=> 3-Oxocholest-4,24-dien-26-oyl-CoA. (25S)-3-Oxocholest-4-en-26-oyl-CoA + Acceptor <=> 3-Oxocholest-4,24-dien-26-oyl-CoA + Reduced acceptor (R13463, EC 1.3.99.-). Catalysed by 3-oxocholest-4-en-26-oyl-CoA dehydrogenase beta subunit: Tpau_3807.
* (25R)-3-Oxocholest-4-en-26-oate <=> (25R)-3-Oxocholest-4-en-26-oyl-CoA. (25R)-3-Oxocholest-4-en-26-oate + ATP + CoA <=> (25R)-3-Oxocholest-4-en-26-oyl-CoA + AMP + Diphosphate (R13461, EC 6.2.1.42). Catalysed by 3-oxocholest-4-en-26-oate---CoA ligase: Tpau_2118.
* Pyridoxamine <=> Pyridoxal. Pyridoxamine + H2O + Oxygen <=> Pyridoxal + Ammonia + Hydrogen peroxide (R01710, EC 1.4.3.5). Catalysed by pyridoxamine 5'-phosphate oxidase: Tpau_0849.
* Pyridoxine <=> Pyridoxal. Pyridoxine + Oxygen <=> Pyridoxal + Hydrogen peroxide (R01711, EC 1.4.3.5). Catalysed by pyridoxamine 5'-phosphate oxidase: Tpau_0849.
* L-Homoserine <=> O-Phospho-L-homoserine. ATP + L-Homoserine <=> ADP + O-Phospho-L-homoserine (R01771, EC 2.7.1.39). Catalysed by homoserine kinase: Tpau_1232.
* O-Phospho-L-homoserine <=> L-Threonine. O-Phospho-L-homoserine + H2O <=> L-Threonine + Orthophosphate (R01466, EC 4.2.3.1). Catalysed by threonine synthase: Tpau_1231.
* L-Threonine <=> Glycine. L-Threonine <=> Glycine + Acetaldehyde (R00751, EC 4.1.2.48). Catalysed by threonine aldolase: Tpau_0921.
* L-Homoserine <=> L-Aspartate 4-semialdehyde. L-Homoserine + NAD+ <=> L-Aspartate 4-semialdehyde + NADH + H+ (R01773, EC 1.1.1.3). Catalysed by homoserine dehydrogenase: Tpau_1230.
* L-Homoserine <=> L-Aspartate 4-semialdehyde. L-Homoserine + NADP+ <=> L-Aspartate 4-semialdehyde + NADPH + H+ (R01775, EC 1.1.1.3). Catalysed by homoserine dehydrogenase: Tpau_1230.
* L-Homoserine <=> O-Succinyl-L-homoserine. Succinyl-CoA + L-Homoserine <=> CoA + O-Succinyl-L-homoserine (R01777, EC 2.3.1.46). Catalysed by homoserine O-acetyltransferase/O-succinyltransferase: Tpau_0944.
* Androstenedione <=> Androsta-1,4-diene-3,17-dione. Androstenedione + Acceptor <=> Androsta-1,4-diene-3,17-dione + Reduced acceptor (R09884, EC 1.3.99.4). Catalysed by 3-oxosteroid 1-dehydrogenase: Tpau_3848.
* Androsta-1,4-diene-3,17-dione <=> 9alpha-Hydroxyandrosta-1,4-diene-3,17-dione. Androsta-1,4-diene-3,17-dione + 2 Reduced ferredoxin + 2 H+ + Oxygen <=> 9alpha-Hydroxyandrosta-1,4-diene-3,17-dione + 2 Oxidized ferredoxin + H2O (R09860, EC 1.14.15.30). Catalysed by 3-ketosteroid 9alpha-monooxygenase subunit A: Tpau_3849; 3-ketosteroid 9alpha-monooxygenase subunit B: Tpau_3447, Tpau_3517, Tpau_3851.
* 3-Hydroxy-9,10-secoandrosta-1,3,5(10)-triene-9,17-dione <=> 3,4-Dihydroxy-9,10-secoandrosta-1,3,5(10)-triene-9,17-dione. 3-Hydroxy-9,10-secoandrosta-1,3,5(10)-triene-9,17-dione + Reduced FMN + Oxygen <=> 3,4-Dihydroxy-9,10-secoandrosta-1,3,5(10)-triene-9,17-dione + FMN + H2O (R09819, EC 1.14.14.12). Catalysed by 3-hydroxy-9,10-secoandrosta-1,3,5(10)-triene-9,17-dione monooxygenase: Tpau_3845.
* 3,4-Dihydroxy-9,10-secoandrosta-1,3,5(10)-triene-9,17-dione <=> 3-Hydroxy-5,9,17-trioxo-4,5:9,10-disecoandrosta-1(10),2-dien-4-oate. 3,4-Dihydroxy-9,10-secoandrosta-1,3,5(10)-triene-9,17-dione + Oxygen <=> 3-Hydroxy-5,9,17-trioxo-4,5:9,10-disecoandrosta-1(10),2-dien-4-oate (R04597, EC 1.13.11.25). Catalysed by 3,4-dihydroxy-9,10-secoandrosta-1,3,5(10)-triene-9,17-dione 4,5-dioxygenase: Tpau_3843.
* Links 3-Hydroxy-5,9,17-trioxo-4,5:9,10-disecoandrosta-1(10),2-dien-4-oate and 3-[(3aS,4S,7aS)-7a-Methyl-1,5-dioxo-octahydro-1H-inden-4-yl]propanoate. 3-Hydroxy-5,9,17-trioxo-4,5:9,10-disecoandrosta-1(10),2-dien-4-oate + H2O <=> 3-[(3aS,4S,7aS)-7a-Methyl-1,5-dioxo-octahydro-1H-inden-4-yl]propanoate + (2Z,4Z)-2-Hydroxyhexa-2,4-dienoate (R09883, EC 3.7.1.17). Catalysed by 4,5:9,10-diseco-3-hydroxy-5,9,17-trioxoandrosta-1(10),2-diene-4-oate hydrolase: Tpau_3844.
* 3-[(3aS,4S,7aS)-7a-Methyl-1,5-dioxo-octahydro-1H-inden-4-yl]propanoate <=> 3-[(3aS,4S,7aS)-7a-Methyl-1,5-dioxo-octahydro-1H-inden-4-yl]propanoyl-CoA. ATP + 3-[(3aS,4S,7aS)-7a-Methyl-1,5-dioxo-octahydro-1H-inden-4-yl]propanoate + CoA <=> AMP + Diphosphate + 3-[(3aS,4S,7aS)-7a-Methyl-1,5-dioxo-octahydro-1H-inden-4-yl]propanoyl-CoA (R10769, EC 6.2.1.41). Catalysed by HIP---CoA ligase: Tpau_3836.
* 3-[(3aS,4S,7aS)-7a-Methyl-1,5-dioxo-octahydro-1H-inden-4-yl]propanoyl-CoA <=> 3-[(3aS,4S,5R,7aS)-5-Hydroxy-7a-methyl-1-oxooctahydro-1H-inden-4-yl]propanoyl-CoA (R13475, EC 1.1.-.-). Catalysed by hydroxylacyl dehydrogenase: Tpau_3834.
* N-Succinyl-LL-2,6-diaminoheptanedioate <=> LL-2,6-Diaminoheptanedioate. N-Succinyl-LL-2,6-diaminoheptanedioate + H2O <=> Succinate + LL-2,6-Diaminoheptanedioate (R02734, EC 3.5.1.18). Catalysed by succinyl-diaminopimelate desuccinylase: Tpau_1160.
* LL-2,6-Diaminoheptanedioate <=> meso-2,6-Diaminoheptanedioate (R02735, EC 5.1.1.7). Catalysed by diaminopimelate epimerase: Tpau_1799.
* meso-2,6-Diaminoheptanedioate <=> L-Lysine. meso-2,6-Diaminoheptanedioate <=> L-Lysine + CO2 (R00451, EC 4.1.1.20). Catalysed by diaminopimelate decarboxylase: Tpau_1229, Tpau_4290.
* D-Fructose <=> D-Fructose 1-phosphate. Protein N(pi)-phospho-L-histidine + D-Fructose <=> Protein histidine + D-Fructose 1-phosphate (R03232, EC 2.7.1.202). Catalysed by fructose PTS system EIIBC or EIIC component: Tpau_0186.
* 2-Carboxy-2,5-dihydro-5-oxofuran-2-acetate <=> 3-Carboxy-cis,cis-muconate (R03307, EC 5.5.1.2). Catalysed by 3-carboxy-cis,cis-muconate cycloisomerase: Tpau_0617.
* 2-Carboxy-2,5-dihydro-5-oxofuran-2-acetate <=> 2-Oxo-2,3-dihydrofuran-5-acetate. 2-Carboxy-2,5-dihydro-5-oxofuran-2-acetate <=> 2-Oxo-2,3-dihydrofuran-5-acetate + CO2 (R03470, EC 4.1.1.44). Catalysed by 4-carboxymuconolactone decarboxylase: Tpau_4060; 3-oxoadipate enol-lactonase / 4-carboxymuconolactone decarboxylase: Tpau_0618.
* D-Allose 6-phosphate <=> D-Allulose 6-phosphate (R09030, EC 5.3.1.6). Catalysed by ribose 5-phosphate isomerase B: Tpau_1401.
* 7-Methyl-3-oxo-6-octenoyl-CoA <=> 5-Methylhex-4-enoyl-CoA + Acetyl-CoA. 7-Methyl-3-oxo-6-octenoyl-CoA + CoA <=> 5-Methylhex-4-enoyl-CoA + Acetyl-CoA (R08091, EC 2.3.1.16). Catalysed by acetyl-CoA acyltransferase: Tpau_0775, Tpau_3822, Tpau_3832.
* (2E)-5-Methylhexa-2,4-dienoyl-CoA <=> 3-Hydroxy-5-methylhex-4-enoyl-CoA. (2E)-5-Methylhexa-2,4-dienoyl-CoA + H2O <=> 3-Hydroxy-5-methylhex-4-enoyl-CoA (R08093, EC 4.2.1.17). Catalysed by enoyl-CoA hydratase: Tpau_2936; 3-hydroxyacyl-CoA dehydrogenase / enoyl-CoA hydratase / 3-hydroxybutyryl-CoA epimerase: Tpau_0342, Tpau_4183.
* 3-Hydroxy-5-methylhex-4-enoyl-CoA <=> 5-Methyl-3-oxo-4-hexenoyl-CoA. 3-Hydroxy-5-methylhex-4-enoyl-CoA + NAD+ <=> 5-Methyl-3-oxo-4-hexenoyl-CoA + NADH + H+ (R08094, EC 1.1.1.35). Catalysed by 3-hydroxyacyl-CoA dehydrogenase / enoyl-CoA hydratase / 3-hydroxybutyryl-CoA epimerase: Tpau_0342, Tpau_4183.
* 5-Methyl-3-oxo-4-hexenoyl-CoA <=> 3-Methylcrotonyl-CoA. 5-Methyl-3-oxo-4-hexenoyl-CoA + CoA <=> 3-Methylcrotonyl-CoA + Acetyl-CoA (R08095, EC 2.3.1.16). Catalysed by acetyl-CoA acyltransferase: Tpau_0775, Tpau_3822, Tpau_3832.
* O-Phospho-L-serine <=> 3-Phosphonooxypyruvate. O-Phospho-L-serine + 2-Oxoglutarate <=> 3-Phosphonooxypyruvate + L-Glutamate (R04173, EC 2.6.1.52). Catalysed by phosphoserine aminotransferase: Tpau_0847.
* 2,3,4,5-Tetrahydrodipicolinate <=> (2S,4S)-4-Hydroxy-2,3,4,5-tetrahydrodipicolinate. 2,3,4,5-Tetrahydrodipicolinate + NAD+ + H2O <=> (2S,4S)-4-Hydroxy-2,3,4,5-tetrahydrodipicolinate + NADH + H+ (R04198, EC 1.17.1.8). Catalysed by 4-hydroxy-tetrahydrodipicolinate reductase: Tpau_1756.
* 2,3,4,5-Tetrahydrodipicolinate <=> (2S,4S)-4-Hydroxy-2,3,4,5-tetrahydrodipicolinate. 2,3,4,5-Tetrahydrodipicolinate + NADP+ + H2O <=> (2S,4S)-4-Hydroxy-2,3,4,5-tetrahydrodipicolinate + NADPH + H+ (R04199, EC 1.17.1.8). Catalysed by 4-hydroxy-tetrahydrodipicolinate reductase: Tpau_1756.
* 2,3,4,5-Tetrahydrodipicolinate <=> N-Succinyl-2-L-amino-6-oxoheptanedioate. Succinyl-CoA + 2,3,4,5-Tetrahydrodipicolinate + H2O <=> CoA + N-Succinyl-2-L-amino-6-oxoheptanedioate (R04365, EC 2.3.1.117). Catalysed by 2,3,4,5-tetrahydropyridine-2,6-dicarboxylate N-succinyltransferase: Tpau_1158.
* N-Succinyl-LL-2,6-diaminoheptanedioate <=> N-Succinyl-2-L-amino-6-oxoheptanedioate. N-Succinyl-LL-2,6-diaminoheptanedioate + 2-Oxoglutarate <=> N-Succinyl-2-L-amino-6-oxoheptanedioate + L-Glutamate (R04475, EC 2.6.1.17). Catalysed by acetylornithine/N-succinyldiaminopimelate aminotransferase: Tpau_2400; N-succinyldiaminopimelate aminotransferase: Tpau_0804.
* 1,2-Dichloroethane <=> 2-Chloroethanol. 1,2-Dichloroethane + H2O <=> 2-Chloroethanol + Hydrochloric acid (R05284, EC 3.8.1.5). Catalysed by haloalkane dehalogenase: Tpau_2475.
* trans-1,3-Dichloropropene <=> trans-3-Chloro-2-propene-1-ol. trans-1,3-Dichloropropene + H2O <=> trans-3-Chloro-2-propene-1-ol + Hydrochloric acid (R05367, EC 3.8.1.5). Catalysed by haloalkane dehalogenase: Tpau_2475.
* trans-3-Chloro-2-propene-1-ol <=> trans-3-Chloroallyl aldehyde. trans-3-Chloro-2-propene-1-ol + NAD+ <=> trans-3-Chloroallyl aldehyde + NADH + H+ (R05233, EC 1.1.1.1). Catalysed by S-(hydroxymethyl)glutathione dehydrogenase / alcohol dehydrogenase: Tpau_2883.
* cis-1,3-Dichloropropene <=> cis-3-Chloro-2-propene-1-ol. cis-1,3-Dichloropropene + H2O <=> cis-3-Chloro-2-propene-1-ol + Hydrochloric acid (R05368, EC 3.8.1.5). Catalysed by haloalkane dehalogenase: Tpau_2475.
* cis-3-Chloro-2-propene-1-ol <=> cis-3-Chloroallyl aldehyde. cis-3-Chloro-2-propene-1-ol + NAD+ <=> cis-3-Chloroallyl aldehyde + NADH + H+ (R05234, EC 1.1.1.1). Catalysed by S-(hydroxymethyl)glutathione dehydrogenase / alcohol dehydrogenase: Tpau_2883.
* 1,3,4,6-Tetrachloro-1,4-cyclohexadiene <=> 2,4,5-Trichloro-2,5-cyclohexadiene-1-ol. 1,3,4,6-Tetrachloro-1,4-cyclohexadiene + H2O <=> 2,4,5-Trichloro-2,5-cyclohexadiene-1-ol + Hydrochloric acid (R05369, EC 3.8.1.5). Catalysed by haloalkane dehalogenase: Tpau_2475.
* 2,4,5-Trichloro-2,5-cyclohexadiene-1-ol <=> 2,5-Dichloro-2,5-cyclohexadiene-1,4-diol. 2,4,5-Trichloro-2,5-cyclohexadiene-1-ol + H2O <=> 2,5-Dichloro-2,5-cyclohexadiene-1,4-diol + Hydrochloric acid (R05370, EC 3.8.1.5). Catalysed by haloalkane dehalogenase: Tpau_2475.
* Benzoylacetyl-CoA <=> Benzoyl-CoA. Benzoylacetyl-CoA + CoA <=> Benzoyl-CoA + Acetyl-CoA (R05506, EC 2.3.1.16). Catalysed by acetyl-CoA acyltransferase: Tpau_0775, Tpau_3822, Tpau_3832.
* 3-(3-Hydroxyphenyl)propanoic acid <=> 3-(2,3-Dihydroxyphenyl)propanoate. 3-(3-Hydroxyphenyl)propanoic acid + Oxygen + NADH + H+ <=> 3-(2,3-Dihydroxyphenyl)propanoate + H2O + NAD+ (R06786, EC 1.14.13.127). Catalysed by 3-(3-hydroxy-phenyl)propionate hydroxylase: Tpau_2814.
* Phenylpropanoate <=> cis-3-(Carboxy-ethyl)-3,5-cyclo-hexadiene-1,2-diol. Phenylpropanoate + Oxygen + NADH + H+ <=> cis-3-(Carboxy-ethyl)-3,5-cyclo-hexadiene-1,2-diol + NAD+ (R06782, EC 1.14.12.19). Catalysed by 3-phenylpropionate/trans-cinnamate dioxygenase ferredoxin reductase component: Tpau_2747, Tpau_3081.
* Lactoyl-CoA <=> (S)-Lactate. Lactoyl-CoA + Acetate <=> (S)-Lactate + Acetyl-CoA (R05508, EC 2.8.3.1). Catalysed by propionate CoA-transferase: Tpau_2996.
* Urea-1-carboxylate <=> CO2. Urea-1-carboxylate + H2O <=> 2 CO2 + 2 Ammonia (R00005, EC 3.5.1.54). Catalysed by allophanate hydrolase: Tpau_1595.
* Limonene-1,2-epoxide <=> Limonene-1,2-diol. Limonene-1,2-epoxide + H2O <=> Limonene-1,2-diol (R05784, EC 3.3.2.8). Catalysed by limonene-1,2-epoxide hydrolase: Tpau_2535, Tpau_3208.
* 1-Hydroxymethylnaphthalene <=> 1-Naphthaldehyde. 1-Hydroxymethylnaphthalene + NAD+ <=> 1-Naphthaldehyde + NADH + H+ (R06917, EC 1.1.1.1). Catalysed by S-(hydroxymethyl)glutathione dehydrogenase / alcohol dehydrogenase: Tpau_2883.
* (2-Naphthyl)methanol <=> 2-Naphthaldehyde. (2-Naphthyl)methanol + NAD+ <=> 2-Naphthaldehyde + NADH + H+ (R06927, EC 1.1.1.1). Catalysed by S-(hydroxymethyl)glutathione dehydrogenase / alcohol dehydrogenase: Tpau_2883.
* 2-Phenylacetamide <=> Phenylacetic acid. 2-Phenylacetamide + H2O <=> Phenylacetic acid + Ammonia (R02540, EC 3.5.1.4). Catalysed by amidase: Tpau_0557, Tpau_0680, Tpau_0789.
* beta-1,2,3,4,5,6-Hexachlorocyclohexane <=> beta-2,3,4,5,6-Pentachlorocyclohexanol. beta-1,2,3,4,5,6-Hexachlorocyclohexane + H2O <=> beta-2,3,4,5,6-Pentachlorocyclohexanol + Hydrochloric acid (R07669, EC 3.8.1.5). Catalysed by haloalkane dehalogenase: Tpau_2475.
* beta-2,3,4,5,6-Pentachlorocyclohexanol <=> beta-2,3,5,6-Tetrachloro-1,4-cyclohexanediol. beta-2,3,4,5,6-Pentachlorocyclohexanol + H2O <=> beta-2,3,5,6-Tetrachloro-1,4-cyclohexanediol + Hydrochloric acid (R07670, EC 3.8.1.5). Catalysed by haloalkane dehalogenase: Tpau_2475.
* Thiobenzamide <=> Thiobenzamide S-oxide. Thiobenzamide + Oxygen + NADPH + H+ <=> Thiobenzamide S-oxide + NADP+ + H2O (R07836, EC 1.14.13.-). Catalysed by monooxygenase: Tpau_3870.
* Thiobenzamide S-oxide <=> Thiobenzamide S,S-dioxide. Thiobenzamide S-oxide + NADPH + H+ + Oxygen <=> Thiobenzamide S,S-dioxide + NADP+ + H2O (R07837, EC 1.14.13.-). Catalysed by monooxygenase: Tpau_3870.
* Benzamide <=> Benzoate. Benzamide + H2O <=> Benzoate + Ammonia (R05590, EC 3.5.1.4). Catalysed by amidase: Tpau_0557, Tpau_0680, Tpau_0789.
* Trinitrotoluene <=> 4-Hydroxylamino-2,6-dinitrotoluene. Trinitrotoluene + 2 NADPH + 2 H+ <=> 4-Hydroxylamino-2,6-dinitrotoluene + 2 NADP+ + H2O (R08014, EC 1.-.-.-). Catalysed by N-ethylmaleimide reductase: Tpau_2459.
* Trinitrotoluene <=> 4-Hydroxylamino-2,6-dinitrotoluene. Trinitrotoluene + 2 NADH + 2 H+ <=> 4-Hydroxylamino-2,6-dinitrotoluene + 2 NAD+ + H2O (R08017, EC 1.-.-.-). Catalysed by N-ethylmaleimide reductase: Tpau_2459.
* Trinitrotoluene <=> 2-Hydroxylamino-4,6-dinitrotoluene. Trinitrotoluene + 2 NADH + 2 H+ <=> 2-Hydroxylamino-4,6-dinitrotoluene + 2 NAD+ + H2O (R08042, EC 1.-.-.-). Catalysed by N-ethylmaleimide reductase: Tpau_2459.
* L-Fucose <=> L-Fucono-1,5-lactone. L-Fucose + NAD+ <=> L-Fucono-1,5-lactone + NADH + H+ (R08926, EC 1.1.1.122). Catalysed by D-threo-aldose 1-dehydrogenase: Tpau_0762.
* L-Fucono-1,5-lactone <=> L-Fuconate. L-Fucono-1,5-lactone + H2O <=> L-Fuconate (R10689, EC 3.1.1.120). Catalysed by L-fucono-1,5-lactonase: Tpau_0756.
* L-Fuconate <=> 2-Dehydro-3-deoxy-L-fuconate. L-Fuconate <=> 2-Dehydro-3-deoxy-L-fuconate + H2O (R03688, EC 4.2.1.68). Catalysed by L-fuconate dehydratase: Tpau_0760.
* (4S)-Limonene-1,2-epoxide <=> (1R,2R,4S)-Limonene-1,2-diol. (4S)-Limonene-1,2-epoxide + H2O <=> (1R,2R,4S)-Limonene-1,2-diol (R09387, EC 3.3.2.8). Catalysed by limonene-1,2-epoxide hydrolase: Tpau_2535, Tpau_3208.
* 1D-chiro-Inositol <=> 1-Keto-D-chiro-inositol. 1D-chiro-Inositol + NAD+ <=> 1-Keto-D-chiro-inositol + NADH + H+ (R09951, EC 1.1.1.369). Catalysed by myo-inositol 2-dehydrogenase / D-chiro-inositol 1-dehydrogenase: Tpau_1361.
* 5alpha-Androstane-3,17-dione <=> Androstenedione. 5alpha-Androstane-3,17-dione + Acceptor <=> Androstenedione + Reduced acceptor (R01834, EC 1.3.99.5). Catalysed by 3-oxo-5alpha-steroid 4-dehydrogenase: Tpau_3846.
* 5-Androstene-3,17-dione <=> Androstenedione (R09955, EC 5.3.3.1). Catalysed by steroid Delta-isomerase: Tpau_3853.
* Methanesulfonic acid <=> Sulfite. Methanesulfonic acid + Reduced FMN + Oxygen <=> FMN + Sulfite + H2O + Formaldehyde (R10206, EC 1.14.14.34, 1.14.14.5). Catalysed by FMN reductase: Tpau_2005; alkanesulfonate monooxygenase: Tpau_1372.
* 2,6-Dihydroxybenzoate <=> Resorcinol. 2,6-Dihydroxybenzoate <=> Resorcinol + CO2 (R11353, EC 4.1.1.103). Catalysed by gamma-resorcylate decarboxylase: Tpau_1503.
* 2-Aminoethylphosphonate <=> Phosphonoacetaldehyde. 2-Aminoethylphosphonate + Oxygen + H2O <=> Phosphonoacetaldehyde + Ammonia + Hydrogen peroxide (R13389, EC 1.5.3.27). Catalysed by 2-(methylaminoethyl)phosphonate oxidase: Tpau_2100.
* 3,24-Dioxocholest-4-en-26-oyl-CoA <=> 3-Oxochol-4-en-24-oyl-CoA. 3,24-Dioxocholest-4-en-26-oyl-CoA + CoA <=> 3-Oxochol-4-en-24-oyl-CoA + Propanoyl-CoA (R13467, EC 2.3.1.16). Catalysed by acetyl-CoA acyltransferase: Tpau_0775, Tpau_3822, Tpau_3832.
* 3-Oxochol-4-en-24-oyl-CoA <=> 3-Oxochol-4,22-dien-24-oyl-CoA. 3-Oxochol-4-en-24-oyl-CoA + Acceptor <=> 3-Oxochol-4,22-dien-24-oyl-CoA + Reduced acceptor (R13468, EC 1.3.99.-). Catalysed by 3-oxochol-4-en-24-oyl-CoA dehydrogenase: Tpau_3797.
* 3,22-Dioxochol-4-en-24-oyl-CoA <=> 3-Oxopregnene-20-carboxyl-CoA. 3,22-Dioxochol-4-en-24-oyl-CoA + CoA <=> 3-Oxopregnene-20-carboxyl-CoA + Acetyl-CoA (R13471, EC 2.3.1.16). Catalysed by acetyl-CoA acyltransferase: Tpau_0775, Tpau_3822, Tpau_3832.
* 3-Oxo-4,17-pregnadiene-20-carboxyl-CoA <=> 17-Hydroxy-3-oxo-4-pregnene-20-carboxyl-CoA. 3-Oxo-4,17-pregnadiene-20-carboxyl-CoA + H2O <=> 17-Hydroxy-3-oxo-4-pregnene-20-carboxyl-CoA (R13473, EC 4.2.1.-). Catalysed by 3-oxo-4,17-pregnadiene-20-carboxyl-CoA hydratase alpha subunit: Tpau_3856; 3-oxo-4,17-pregnadiene-20-carboxyl-CoA hydratase beta subunit: Tpau_3857.
* 17-Hydroxy-3-oxo-4-pregnene-20-carboxyl-CoA <=> Androstenedione. 17-Hydroxy-3-oxo-4-pregnene-20-carboxyl-CoA <=> Androstenedione + Propanoyl-CoA (R13474, EC 4.1.3.-). Catalysed by 17-hydroxy-3-oxo-4-pregnene-20-carboxyl-CoA lyase: Tpau_3858.
* (2E)-3-[(3aS,4S,5R,7aS)-5-Hydroxy-7a-methyl-1-oxooctahydro-1H-inden-4-yl]prop-2-enoyl-CoA <=> 3-[(3aS,4S,5R,7aS)-5-Hydroxy-7a-methyl-1-oxooctahydro-1H-inden-4-yl]-3-hydroxypropanoyl-CoA. (2E)-3-[(3aS,4S,5R,7aS)-5-Hydroxy-7a-methyl-1-oxooctahydro-1H-inden-4-yl]prop-2-enoyl-CoA + H2O <=> 3-[(3aS,4S,5R,7aS)-5-Hydroxy-7a-methyl-1-oxooctahydro-1H-inden-4-yl]-3-hydroxypropanoyl-CoA (R13477, EC 4.2.1.-). Catalysed by enoyl-CoA hydratase: Tpau_1858.
* 3-[(3aS,4S,5R,7aS)-5-Hydroxy-7a-methyl-1-oxooctahydro-1H-inden-4-yl]-3-oxopropanoyl-CoA <=> (3aS,4S,5R,7aS)-5-Hydroxy-7a-methyl-1-oxooctahydro-1H-indene-4-carboxyl-CoA + Acetyl-CoA. 3-[(3aS,4S,5R,7aS)-5-Hydroxy-7a-methyl-1-oxooctahydro-1H-inden-4-yl]-3-oxopropanoyl-CoA + CoA <=> (3aS,4S,5R,7aS)-5-Hydroxy-7a-methyl-1-oxooctahydro-1H-indene-4-carboxyl-CoA + Acetyl-CoA (R13479, EC 2.3.1.16). Catalysed by acetyl-CoA acyltransferase: Tpau_0775, Tpau_3822, Tpau_3832.
* (3aS,4S,5R,7aS)-5-Hydroxy-7a-methyl-1-oxooctahydro-1H-indene-4-carboxyl-CoA <=> (7aS)-7a-Methyl-1,5-dioxo-2,3,5,6,7,7a-hexahydro-1H-indene-4-carboxyl-CoA (R13480). Catalysed by hydroxylacyl dehydrogenase: Tpau_3834; acyl-CoA dehydrogenase: Tpau_3829.
* (3R)-2-(2-carboxyethyl)-3-methyl-6-oxocyclohex-1-ene-1-carboxyl-CoA <=> 9-Carboxy-6-methyl-3,7-dioxononanoyl-CoA. (3R)-2-(2-carboxyethyl)-3-methyl-6-oxocyclohex-1-ene-1-carboxyl-CoA + H2O <=> 9-Carboxy-6-methyl-3,7-dioxononanoyl-CoA (R13482, EC 4.1.-.-). Catalysed by COCHEA-CoA hydrolase alpha subunit: Tpau_3827; COCHEA-CoA hydrolase beta subunit: Tpau_3828.
* 9-Carboxy-6-methyl-3,7-dioxononanoyl-CoA <=> 7-Carboxy-4-methyl-5-oxoheptanoyl-CoA. 9-Carboxy-6-methyl-3,7-dioxononanoyl-CoA + CoA <=> 7-Carboxy-4-methyl-5-oxoheptanoyl-CoA + Acetyl-CoA (R13483, EC 2.3.1.16). Catalysed by acetyl-CoA acyltransferase: Tpau_0775, Tpau_3822, Tpau_3832.
* Guanidine <=> Carboxyguanidine. ATP + Guanidine + HCO3- <=> ADP + Orthophosphate + Carboxyguanidine (R13626, EC 6.3.4.26). Catalysed by urea/guanidine carboxylase: Tpau_1594.
* Carboxyguanidine <=> Urea-1-carboxylate. Carboxyguanidine + H2O <=> Urea-1-carboxylate + Ammonia (R13628, EC 3.5.1.140). Catalysed by carboxyguanidine deiminase: Tpau_1592; carboxyguanidine deiminase: Tpau_1593.

Other genes on the map:
* Tpau_3441: L-carnitine dehydratase/bile acid-inducible protein F [K01796; EC 5.1.99.4]
* Tpau_1371: Alkanesulfonate monooxygenase [K17228; EC 1.14.14.35]
* Tpau_3855: 3-oxo-4-pregnene-20-carboxyl-CoA dehydrogenase beta subunit [K22822; EC 1.3.99.-]
* Tpau_3840: 5OH-HIP-CoA dehydrogenase [K28221; EC 1.3.99.-]
* Tpau_3824: 3-hydroxyl acyl-CoA dehydrogenase [K28225; EC 1.1.-.-]
* Tpau_3826: HIEC-CoA hydrolase [K28227; EC 4.1.-.-]
* Tpau_3838: acyl-CoA dehydrogenase [K28230; EC 1.3.99.-]
* Tpau_3837: enoyl-CoA hydratase [K28232; EC 4.2.1.-]

Modules complete in this genome:
* Ectoine biosynthesis, aspartate => ectoine (M00033)
* Pentose phosphate pathway (Pentose phosphate cycle) (M00004)
* Pentose phosphate pathway, oxidative phase, glucose-6P => ribulose-5P (M00006)
* Pentose phosphate pathway, non-oxidative phase, fructose-6P => ribose-5P (M00007)
* Entner-Doudoroff pathway, glucose-6P => glyceraldehyde-3P + pyruvate (M00008)
* Assimilatory sulfate reduction, sulfate => H2S (M00176)
* Phosphate acetyltransferase-acetate kinase pathway, acetyl-CoA => acetate (M00579)
